AGORA2 Clostridiales bacterium mt11: Cell wall biosynthesis
Organism: Clostridiales bacterium mt11
61 reactions and 34 genes.

1. N-acetylmuramate 6-phosphate hydrolase, EC 4.2.1.126
   N-acetylmuramate 6-phosphate + H2O → N-acetyl-D-glucosamine 6-phosphate(2-) + D-lactate  (cytosol)
   Genes: BN2005_RS12695 or BN2005_RS13880

2. N-Acetyl-D-glucosamine(anhydrous)N-Acetylmuramyl-tripeptide amidase
   N-Acetyl-D-glucosamine(anhydrous)N-Acetylmuramyl-tripeptide + H2O → L-alanine-D-glutamate-meso-2,6-diaminoheptanedioate + N-Acetyl-D-glucosamine(anhydrous)N-Acetylmuramic acid  (cytosol)
   Genes: BN2005_RS03270 or BN2005_RS11560 or BN2005_RS16545 or BN2005_RS03660 or BN2005_RS04330 or BN2005_RS14580 or BN2005_RS14575

3. N-Acetyl-D-glucosamine(anhydrous)N-Acetylmuramyl-tetrapeptide amidase
   N-Acetyl-D-glucosamine(anhydrous)N-Acetylmuramyl-tetrapeptide + H2O → L-alanine-D-glutamate-meso-2,6-diaminoheptanedioate-D-alanine + N-Acetyl-D-glucosamine(anhydrous)N-Acetylmuramic acid  (cytosol)
   Genes: BN2005_RS11560 or BN2005_RS16545 or BN2005_RS03270 or BN2005_RS14575 or BN2005_RS04330 or BN2005_RS03660 or BN2005_RS14580

4. L-alanyl-gamma-glutamate epimerase, EC 5.1.1.20
   L-alanine-D-glutamate ⇌ L-alanine-L-glutamate  (cytosol)
   Genes: BN2005_RS13835 or BN2005_RS09010

5. anhydrous-N-Acetylmuramyl-tripeptide amidase
   1,6-anhydrous-N-Acetylmuramyl-tripeptide + H2O → L-alanine-D-glutamate-meso-2,6-diaminoheptanedioate + 1,6-anhydrous-N-Acetylmuramate  (cytosol)
   Genes: BN2005_RS16545 or BN2005_RS11560 or BN2005_RS03270 or BN2005_RS14575 or BN2005_RS03660 or BN2005_RS04330 or BN2005_RS14580

6. anhydrous-N-Acetylmuramyl-tetrapeptide amidase
   1,6-anhydrous-N-Acetylmuramyl-tetrapeptide + H2O → L-alanine-D-glutamate-meso-2,6-diaminoheptanedioate-D-alanine + 1,6-anhydrous-N-Acetylmuramate  (cytosol)
   Genes: BN2005_RS11560 or BN2005_RS16545 or BN2005_RS03270 or BN2005_RS14575 or BN2005_RS03660 or BN2005_RS04330 or BN2005_RS14580

7. CDP-glycerol polyglycerophosphate glycerophosphotransferase
   N-Acetyl-beta-D-mannosaminyl-1,4-N-acetyl-D- glucosaminyldiphosphoundecaprenol + 45 CDPglycerol ⇌ 45 CMP + 45 H+ + Prenol-45n teichoic acid  (cytosol)
   MetaNetX MNXR28650

8. D-alanine-polyphosphoribitol ligase
   45 D-alanine + 45 ATP + Prenol-45n teichoic acid → 45 AMP + 45 H2O + 45 Diphosphate + Prenol-45n teichoic acid-alanine substituted  (cytosol)
   MetaNetX MNXR28649

9. Teichoic acid D-alanine substituted export
   Peptidoglycan polymer (n-1 subunits) + Prenol-45n teichoic acid-alanine substituted ⇌ glycerol teichoic acid (n=45), linked, D-ala substituted + Undecaprenyl phosphate  (cytosol)
   MetaNetX MNXR28654

10. UDP-N-acetylglucosamine:undecaprenylphosphate N-acetylglucosamine -1-phosphate transferase, EC 2.7.8.33
   UDP-N-acetyl-alpha-D-glucosamine(2-) + Undecaprenyl phosphate → UMP + Undecaprenyl diphospho N-acetyl-glucosamine  (cytosol)
   Genes: BN2005_RS06900 or BN2005_RS16040
   MetaNetX MNXR81467

11. Minor teichoic acid synthesis (n=30)
   H2O + 30 UDP-N-acetyl-D-galactosamine(2-) + 30 UDPglucose ⇌ minor teichoic acid (acetylgalactosamine glucose phosphate, n=30) + 30 UDP + 30 UMP  (cytosol)
   MetaNetX MNXR84311

12. phospho-N-acetylmuramoyl-pentapeptide-transferase (gamma-glutamate), EC 2.7.8.13
   UDP-N-acetylmuramoyl-L-alanyl-gamma-D-glutamyl-L-lysyl-D-alanyl-D-alanine + Undecaprenyl phosphate → Undecaprenyl-diphospho-N-acetylmuramoyl-L-alanyl-gamma-D-glutamyl-L-lysyl-D-alanyl-D-alanine + UMP  (cytosol)
   Genes: BN2005_RS05785
   MetaNetX MNXR55822

13. UDP-N-acetylglucosamine-N-acetylmuramyl-(pentapeptide)pyrophosphoryl-undecaprenol N-acetylglucosamine transferase, EC 2.4.1.227
   Undecaprenyl-diphospho-N-acetylmuramoyl-L-alanyl-gamma-D-glutamyl-L-lysyl-D-alanyl-D-alanine + UDP-N-acetyl-alpha-D-glucosamine(2-) → H+ + Undecaprenyl-diphospho-N-acetylmuramoyl-(N-acetylglucosamine)-L-alanyl-gamma-D-glutamyl-L-lysyl-D-alanyl-D-alanine + UDP  (cytosol)
   Genes: BN2005_RS05800
   MetaNetX MNXR55984

14. phospho-N-acetylmuramoyl-pentapeptide-transferase (meso-2,6-diaminopimelate), EC 2.7.8.13
   Undecaprenyl phosphate + UDP-N-acetylmuramoyl-L-alanyl-D-glutamyl-meso-2,6-diaminopimeloyl-D-alanyl-D-alanine → Undecaprenyl-diphospho-N-acetylmuramoyl-L-alanyl-D-glutamyl-meso-2,6-diaminopimeloyl-D-alanyl-D-alanine + UMP  (cytosol)
   Genes: BN2005_RS05785
   MetaNetX MNXR4101

15. UDP-N-acetylglucosamine-N-acetylmuramyl-(pentapeptide)pyrophosphoryl-undecaprenol N-acetylglucosamine transferase, EC 2.4.1.227
   UDP-N-acetyl-alpha-D-glucosamine(2-) + Undecaprenyl-diphospho-N-acetylmuramoyl-L-alanyl-D-glutamyl-meso-2,6-diaminopimeloyl-D-alanyl-D-alanine → H+ + Undecaprenyl-diphospho-N-acetylmuramoyl-(N-acetylglucosamine)-L-ala-D-glu-meso-2,6-diaminopimeloyl-D-ala-D-ala + UDP  (cytosol)
   Genes: BN2005_RS05800
   MetaNetX MNXR55985

16. Peptidoglycan subunit synthesis
   Peptidoglycan polymer (n-1 subunits) + H+ + Undecaprenyl-diphospho-N-acetylmuramoyl-(N-acetylglucosamine)-L-ala-D-glu-meso-2,6-diaminopimeloyl-D-ala-D-ala → Peptidoglycan polymer (n subunits) + CO2 + Undecaprenyl diphosphate  (cytosol)
   Genes: BN2005_RS05545
   MetaNetX MNXR67415

17. undecaprenyl-diphosphatase, EC 3.6.1.27
   H2O + Undecaprenyl diphosphate → H+ + phosphate + Undecaprenyl phosphate  (cytosol)
   Genes: BN2005_RS07255
   MetaNetX MNXR55989

18. Teichoic acid glucose substituted export
   Peptidoglycan polymer (n-1 subunits) + Prenol-45n teichoic acid-glucose substituted ⇌ glycerol teichoic acid (n=45), linked, glucose substituted + Undecaprenyl phosphate  (cytosol)
   MetaNetX MNXR28653

19. Teichoic acid unsubstituted export
   Peptidoglycan polymer (n-1 subunits) + Prenol-45n teichoic acid ⇌ glycerol teichoic acid (n=45), linked, unsubstituted + Undecaprenyl phosphate  (cytosol)
   MetaNetX MNXR28652

20. Polyglycerol-phosphate alpha-glucosyltransferase
   Prenol-45n teichoic acid + 45 UDPglucose ⇌ 45 H+ + Prenol-45n teichoic acid-glucose substituted + 45 UDP  (cytosol)
   Genes: BN2005_RS10910
   MetaNetX MNXR80491

21. glucosamine-1-phosphate N-acetyltransferase, EC 2.3.1.157
   Acetyl-CoA + D-Glucosamine 1-phosphate → N-Acetyl-D-glucosamine 1-phosphate + CoA + H+  (cytosol)
   Genes: BN2005_RS02095 and BN2005_RS02095
   MetaNetX MNXR2417

22. isoheptadecanoyl-UDP-glucosyltransferase (monoglucosyl)
   1,2-Diisoheptadecanoyl-sn-glycerol + UDPglucose ⇌ H+ + Monoglucosyl-1,2 diisoheptadecanoylglycerol + UDP  (cytosol)
   Genes: BN2005_RS01755
   MetaNetX MNXR80528

23. isoheptadecanoyl-UDP-glucosyltransferase (diglucosyl)
   Monoglucosyl-1,2 diisoheptadecanoylglycerol + UDPglucose ⇌ Diglucosyl-1,2 diisoheptadecanoylglycerol + H+ + UDP  (cytosol)
   Genes: BN2005_RS01755
   MetaNetX MNXR80519

24. isopentadecanoyl-UDP-glucosyltransferase (monoglucosyl)
   1,2-Diisopentadecanoyl-sn-glycerol + UDPglucose ⇌ H+ + Monoglucosyl-1,2 diisopentadecanoylglycerol + UDP  (cytosol)
   Genes: BN2005_RS01755
   MetaNetX MNXR80531

25. isopentadecanoyl-UDP-glucosyltransferase (diglucosyl)
   Monoglucosyl-1,2 diisopentadecanoylglycerol + UDPglucose ⇌ Diglucosyl-1,2 diisopentadecanoylglycerol + H+ + UDP  (cytosol)
   Genes: BN2005_RS01755
   MetaNetX MNXR80522

26. isotetradecanoyl-UDP-glucosyltransferase (monoglucosyl)
   1,2-Diisotetradecanoyl-sn-glycerol + UDPglucose ⇌ H+ + Monoglucosyl-1,2 diisotetradecanoylglycerol + UDP  (cytosol)
   Genes: BN2005_RS01755
   MetaNetX MNXR80530

27. isotetradecanoyl-UDP-glucosyltransferase (diglucosyl)
   Monoglucosyl-1,2 diisotetradecanoylglycerol + UDPglucose ⇌ Diglucosyl-1,2 diisotetradecanoylglycerol + H+ + UDP  (cytosol)
   Genes: BN2005_RS01755
   MetaNetX MNXR80521

28. isohexadecanoyl-UDP-glucosyltransferase (monoglucosyl)
   1,2-Diisohexadecanoyl-sn-glycerol + UDPglucose ⇌ H+ + Monoglucosyl-1,2 diisohexadecanoylglycerol + UDP  (cytosol)
   Genes: BN2005_RS01755
   MetaNetX MNXR80533

29. isohexadecanoyl-UDP-glucosyltransferase (diglucosyl)
   Monoglucosyl-1,2 diisohexadecanoylglycerol + UDPglucose ⇌ Diglucosyl-1,2 diisohexadecanoylglycerol + H+ + UDP  (cytosol)
   Genes: BN2005_RS01755
   MetaNetX MNXR80524

30. murein D,D-carboxypeptidase (murein5px4p) (periplasm)
   H2O + two disacharide linked murein units, pentapeptide crosslinked tetrapeptide (A2pm->D-ala) (middle of chain) ⇌ D-alanine + two disacharide linked murein units, tetrapeptide corsslinked tetrapeptide (A2pm->D-ala) (middle of chain)  (cytosol)
   Genes: BN2005_RS06965 or BN2005_RS04650 or BN2005_RS06935 or BN2005_RS02575 or BN2005_RS12780

31. murein D,D-carboxypeptidase (murein5p4p) (periplasm)
   H2O + two linked disacharide pentapeptide and tetrapeptide murein units (uncrosslinked, middle of chain) ⇌ D-alanine + two linked disacharide tetrapeptide murein units (uncrosslinked, middle of chain)  (cytosol)
   Genes: BN2005_RS06935 or BN2005_RS12780 or BN2005_RS02575 or BN2005_RS04650 or BN2005_RS06965

32. Stearoyl-lipoteichoic acid synthesis n=24 unlinked D-alanine substituted
   24 D-alanine + 24 ATP + Stearoyllipoteichoic acid (n=24), linked, unsubstituted → 24 AMP + 24 H2O + 24 Diphosphate + Stearoyllipoteichoic acid (n=24), linked, D-alanine substituted  (cytosol)
   MetaNetX MNXR28775

33. murein D,D-endopeptidase (murein4px4p) (periplasm)
   H2O + two disacharide linked murein units, tetrapeptide corsslinked tetrapeptide (A2pm->D-ala) (middle of chain) ⇌ two linked disacharide tetrapeptide murein units (uncrosslinked, middle of chain)  (cytosol)
   Genes: BN2005_RS06965 or BN2005_RS04650 or BN2005_RS02575 or BN2005_RS12780 or BN2005_RS06935

34. murein D,D-endopeptidase (murein4px4px4p) (periplasm)
   H2O + three disacharide linked murein units (tetrapeptide crosslinked tetrapeptide (A2pm->D-ala) & tetrapeptide corsslinked tetrapepti... <Preview truncated at 128 characters> ⇌ three disacharide linked murein units (tetrapeptide crosslinked tetrapeptide (A2pm->D-ala), one uncrosslinked tetrapaptide) (mid... <Preview truncated at 128 characters>  (cytosol)
   Genes: BN2005_RS02575 or BN2005_RS12780 or BN2005_RS06935 or BN2005_RS06965 or BN2005_RS04650

35. Myristoyl-UDP-glucosyltransferase monoglucosyl
   1,2-Diacyl-sn-glycerol (ditetradecanoyl, n-C14:0) + UDPglucose ⇌ H+ + Monoglucosyl-1,2 dimyristoylglycerol + UDP  (cytosol)
   Genes: BN2005_RS01755
   MetaNetX MNXR80526

36. Myristoyl-UDP-glucosyltransferase diglucosyl
   Monoglucosyl-1,2 dimyristoylglycerol + UDPglucose ⇌ Diglucosyl-1,2 dimyristoylglycerol + H+ + UDP  (cytosol)
   Genes: BN2005_RS01755
   MetaNetX MNXR80517

37. phosphoglucosamine mutase, EC 5.4.2.10
   D-Glucosamine 1-phosphate ⇌ D-Glucosamine 6-phosphate  (cytosol)
   Genes: BN2005_RS11275
   MetaNetX MNXR4183

38. Palmitoyl-UDP-glucosyltransferase monoglucosyl
   1,2-Diacyl-sn-glycerol (dihexadecanoyl, n-C16:0) + UDPglucose ⇌ H+ + Monoglucosyl-1,2 dipalmitoylglycerol + UDP  (cytosol)
   Genes: BN2005_RS01755
   MetaNetX MNXR80525

39. Palmitoyl-UDP-glucosyltransferase diglucosyl
   Monoglucosyl-1,2 dipalmitoylglycerol + UDPglucose ⇌ Diglucosyl-1,2 dipalmitoylglycerol + H+ + UDP  (cytosol)
   Genes: BN2005_RS01755
   MetaNetX MNXR80516

40. Stearoyl-UDP-glucosyltransferase monoglucosyl
   1,2-Diacyl-sn-glycerol (dioctadecanoyl, n-C18:0) + UDPglucose → H+ + Monoglucosyl-1,2 distearoylglycerol + UDP  (cytosol)
   Genes: BN2005_RS01755
   MetaNetX MNXR94335

41. Stearoyl-UDP-glucosyltransferase diglucosyl
   Monoglucosyl-1,2 distearoylglycerol + UDPglucose → Diglucosyl-1,2 distearoylglycerol + H+ + UDP  (cytosol)
   Genes: BN2005_RS01755
   MetaNetX MNXR80518

42. stearoyl-lipoteichoic acid synthesis (n=24), linked, unsubstituted, EC 2.7.8.12
   24 CDPglycerol + Diglucosyl-1,2 distearoylglycerol ⇌ 24 CMP + 24 H+ + Stearoyllipoteichoic acid (n=24), linked, unsubstituted  (cytosol)
   MetaNetX MNXR28748

43. Stearoyl-lipoteichoic acsd synthesis n=24 linked glucose substituted
   Stearoyllipoteichoic acid (n=24), linked, unsubstituted + 24 UDPglucose ⇌ 24 H+ + Stearoyllipoteichoic acid (n=24), linked, glucose substituted + 24 UDP  (cytosol)
   Genes: BN2005_RS10910
   MetaNetX MNXR80536

44. stearoyl-lipoteichoic acid synthesis (n=24), linked, N-acetylglucosamine substituted, EC 2.7.8.-
   Stearoyllipoteichoic acid (n=24), linked, unsubstituted + 24 UDP-N-acetyl-alpha-D-glucosamine(2-) ⇌ 24 H+ + Stearoyllipoteichoic acid (n=24), linked, N-acetyl-D-glucosamine + 24 UDP  (cytosol)
   Genes: BN2005_RS06900 or BN2005_RS16040
   MetaNetX MNXR67456

45. Myristoyl-lipoteichoic acid synthesis n=24 linked glucose substituted
   Myristoyllipoteichoic acid (n=24), linked, unsubstituted + 24 UDPglucose ⇌ 24 H+ + Myristoyllipoteichoic acid (n=24), linked, glucose substituted + 24 UDP  (cytosol)
   Genes: BN2005_RS10910
   MetaNetX MNXR80535

46. Palmitoyl-lipoteichoic acid synthesis n=24 linked glucose substituted
   Palmitoyllipoteichoic acid (n=24), linked, unsubstituted + 24 UDPglucose ⇌ 24 H+ + Palmitoyllipoteichoic acid (n=24), linked, glucose substituted + 24 UDP  (cytosol)
   Genes: BN2005_RS10910
   MetaNetX MNXR80534

47. Isotetradecanoyl-lipoteichoic acid synthesis n=24 linked glucose substituted
   Isotetradecanoyllipoteichoic acid (n=24), linked, unsubstituted + 24 UDPglucose ⇌ 24 H+ + Isotetradecanoyllipoteichoic acid (n=24), linked, glucose substituted + 24 UDP  (cytosol)
   Genes: BN2005_RS10910
   MetaNetX MNXR80539

48. Isohexadecanoyl-lipoteichoic acid synthesis n=24 linked glucose substituted
   Isohexadecanoyllipoteichoic acid (n=24), linked, unsubstituted + 24 UDPglucose ⇌ 24 H+ + Isohexadecanoyllipoteichoic acid (n=24), linked, glucose substituted + 24 UDP  (cytosol)
   Genes: BN2005_RS10910
   MetaNetX MNXR80542

49. myristoyl-lipoteichoic acid synthesis (n=24), linked, N-acetylglucosamine substituted, EC 2.7.8.-
   Myristoyllipoteichoic acid (n=24), linked, unsubstituted + 24 UDP-N-acetyl-alpha-D-glucosamine(2-) ⇌ 24 H+ + Myristoyllipoteichoic acid (n=24), linked, N-acetyl-D-glucosamine + 24 UDP  (cytosol)
   Genes: BN2005_RS06900 or BN2005_RS16040
   MetaNetX MNXR67455

50. palmitoyl-lipoteichoic acid synthesis (n=24), linked, N-acetylglucosamine substituted, EC 2.7.8.-
   Palmitoyllipoteichoic acid (n=24), linked, unsubstituted + 24 UDP-N-acetyl-alpha-D-glucosamine(2-) ⇌ 24 H+ + Palmitoyllipoteichoic acid (n=24), linked, N-acetyl-D-glucosamine + 24 UDP  (cytosol)
   Genes: BN2005_RS06900 or BN2005_RS16040
   MetaNetX MNXR67454

51. anteisopentadecanoyl-lipoteichoic acid synthesis (n=24), linked, N-acetylglucosamine substituted, EC 2.7.8.-
   Anteisopentadecanoyllipoteichoic acid (n=24), linked, unsubstituted + 24 UDP-N-acetyl-alpha-D-glucosamine(2-) ⇌ Anteisopentadecanoyllipoteichoic acid (n=24), linked, N-acetyl-D-glucosamine + 24 H+ + 24 UDP  (cytosol)
   Genes: BN2005_RS06900 or BN2005_RS16040
   MetaNetX MNXR67461

52. isotetradecanoyl-lipoteichoic acid synthesis (n=24), linked, N-acetylglucosamine substituted, EC 2.7.8.-
   Isotetradecanoyllipoteichoic acid (n=24), linked, unsubstituted + 24 UDP-N-acetyl-alpha-D-glucosamine(2-) ⇌ 24 H+ + Isotetradecanoyllipoteichoic acid (n=24), linked, N-acetyl-D-glucosamine + 24 UDP  (cytosol)
   Genes: BN2005_RS06900 or BN2005_RS16040
   MetaNetX MNXR67459

53. isopentadecanoyl-lipoteichoic acid synthesis (n=24), linked, N-acetylglucosamine substituted, EC 2.7.8.-
   Isopentadecanoyllipoteichoic acid (n=24), linked, unsubstituted + 24 UDP-N-acetyl-alpha-D-glucosamine(2-) ⇌ 24 H+ + Isopentadecanoyllipoteichoic acid (n=24), linked, N-acetyl-D-glucosamine + 24 UDP  (cytosol)
   Genes: BN2005_RS06900 or BN2005_RS16040
   MetaNetX MNXR67460

54. isohexadecanoyl-lipoteichoic acid synthesis (n=24), linked, N-acetylglucosamine substituted, EC 2.7.8.-
   Isohexadecanoyllipoteichoic acid (n=24), linked, unsubstituted + 24 UDP-N-acetyl-alpha-D-glucosamine(2-) ⇌ 24 H+ + Isohexadecanoyllipoteichoic acid (n=24), linked, N-acetyl-D-glucosamine + 24 UDP  (cytosol)
   Genes: BN2005_RS06900 or BN2005_RS16040
   MetaNetX MNXR67462

55. UDP-N-acetylmuramoyl-L-alanyl-D-glutamyl-L-lysine:alanyl-D-alanine
   D-Alanyl-D-alanine + ATP + UDP-N-acetylmuramoyl-L-alanyl-gamma-D-glutamyl-L-lysine ⇌ ADP + H+ + phosphate + UDP-N-acetylmuramoyl-L-alanyl-gamma-D-glutamyl-L-lysyl-D-alanyl-D-alanine  (cytosol)
   Genes: BN2005_RS01095 or BN2005_RS08950

56. UDP-N-acetylenolpyruvoylglucosamine reductase, EC 1.1.1.158
   H+ + NADPH + UDP-N-acetyl-3-O-(1-carboxyvinyl)-D-glucosamine → NADP+ + UDP-N-acetylmuramate  (cytosol)
   Genes: BN2005_RS10725
   MetaNetX MNXR55988

57. UDP-N-acetylmuramoyl-L-alanine synthetase, EC 6.3.2.8
   L-alanine + ATP + UDP-N-acetylmuramate → ADP + H+ + phosphate + UDP-N-acetylmuramoyl-L-alanine  (cytosol)
   Genes: BN2005_RS02085
   MetaNetX MNXR55986

58. UDP-N-acetylmuramoyl-L-alanyl-D-glutamate synthetase, EC 6.3.2.9
   ATP + D-Glutamate + UDP-N-acetylmuramoyl-L-alanine → ADP + H+ + phosphate + UDP-N-acetylmuramoyl-L-alanyl-D-glutamate  (cytosol)
   Genes: BN2005_RS05790
   MetaNetX MNXR5205

59. UDP-N-acetylmuramoyl-L-alanyl-D-glutamyl-meso-2,6-diaminopimelate synthetase, EC 6.3.2.13
   meso-2,6-Diaminoheptanedioate + ATP + UDP-N-acetylmuramoyl-L-alanyl-D-glutamate → ADP + H+ + phosphate + UDP-N-acetylmuramoyl-L-alanyl-D-gamma-glutamyl-meso-2,6-diaminopimelate  (cytosol)
   Genes: BN2005_RS12235 or BN2005_RS05780
   MetaNetX MNXR5186

60. UDP-N-acetylmuramoyl-L-alanyl-D-glutamyl-meso-2,6-diaminopimeloyl-D-alanyl-D-alanine synthetase, EC 6.3.2.15
   D-Alanyl-D-alanine + ATP + UDP-N-acetylmuramoyl-L-alanyl-D-gamma-glutamyl-meso-2,6-diaminopimelate → ADP + H+ + phosphate + UDP-N-acetylmuramoyl-L-alanyl-D-glutamyl-meso-2,6-diaminopimeloyl-D-alanyl-D-alanine  (cytosol)
   Genes: BN2005_RS08950 or BN2005_RS01095
   MetaNetX MNXR5251

61. UDP-N-acetylmuramoyl-L-alanyl-D-gamma-glutamyl-meso-2,6-diaminopimelate-D-alanine L,D-carboxypeptidase
   H2O + UDP-N-acetylmuramoyl-L-alanyl-D-gamma-glutamyl-meso-2,6-diaminopimelate-D-alanine → D-alanine + UDP-N-acetylmuramoyl-L-alanyl-D-gamma-glutamyl-meso-2,6-diaminopimelate  (cytosol)
   Genes: BN2005_RS03615